A KEGG organism pathway
Organism: Rossellomorea sp. DA94 (Prokaryotes > Bacteria > Bacilli > Rossellomorea)
Genes are placed on KEGG's reference pathway by orthology. The organism may not use every step.
Only part of this genome's gene assignments is listed here.

Reaction sequence 1 (genes listed for only part of it):
1) 2-Oxoglutarate + Enzyme N6-(lipoyl)lysine => [Dihydrolipoyllysine-residue succinyltransferase] S-succinyldihydrolipoyllysine. Reaction R00621 then R03316 or R01700.
2) [Dihydrolipoyllysine-residue succinyltransferase] S-succinyldihydrolipoyllysine <=> Succinyl-CoA + Enzyme N6-(dihydrolipoyl)lysine. Succinyl-CoA + Enzyme N6-(dihydrolipoyl)lysine <=> CoA + [Dihydrolipoyllysine-residue succinyltransferase] S-succinyldihydrolipoyllysine (R02570, EC 2.3.1.61). Catalysed by 2-oxoglutarate dehydrogenase E2 component (dihydrolipoamide succinyltransferase): odhB (P8596_13315).
3) Enzyme N6-(dihydrolipoyl)lysine <=> Enzyme N6-(lipoyl)lysine. Enzyme N6-(dihydrolipoyl)lysine + NAD+ <=> Enzyme N6-(lipoyl)lysine + NADH + H+ (R07618, EC 1.8.1.4). Catalysed by dihydrolipoyl dehydrogenase: lpdA (P8596_02380), lpdA (P8596_09245), lpdA (P8596_15120).
Alternative to steps 1-2: 2-Oxoglutarate <=> Succinyl-CoA. 2 Reduced ferredoxin + Succinyl-CoA + CO2 + 2 H+ <=> 2 Oxidized ferredoxin + 2-Oxoglutarate + CoA (R01197, EC 1.2.7.11, 1.2.7.3). Catalysed by 2-oxoglutarate/2-oxoacid ferredoxin oxidoreductase subunit beta: P8596_10450.
4) Succinyl-CoA <=> Succinate. ATP + Succinate + CoA <=> ADP + Orthophosphate + Succinyl-CoA (R00405, EC 6.2.1.5). Catalysed by succinyl-CoA synthetase alpha subunit: sucD (P8596_09980); succinyl-CoA synthetase beta subunit: sucC (P8596_09975).
5) Succinate <=> Fumarate. Quinone + Succinate <=> Hydroquinone + Fumarate (R02164, EC 1.3.5.1). Catalysed by succinate dehydrogenase flavoprotein subunit: sdhA (P8596_16910); succinate dehydrogenase iron-sulfur subunit: sdhB (P8596_16905).
6) Fumarate <=> (S)-Malate. (S)-Malate <=> Fumarate + H2O (R01082, EC 4.2.1.2). Catalysed by fumarate hydratase, class II: fumC (P8596_07660).
7) (S)-Malate <=> Oxaloacetate. (S)-Malate + NAD+ <=> Oxaloacetate + NADH + H+ (R00342, EC 1.1.1.37). Catalysed by malate dehydrogenase: mdh (P8596_17185).

Reaction sequence 2:
1) Oxaloacetate + Acetyl-CoA <=> Citrate. Citrate + CoA <=> Acetyl-CoA + H2O + Oxaloacetate (R00351, EC 2.3.3.5). Catalysed by 2-methylcitrate synthase: citZ (P8596_17195).
2) Citrate <=> Isocitrate. Citrate <=> cis-Aconitate + H2O (R01325, EC 4.2.1.3). Catalysed by aconitate hydratase A / 2-methylisocitrate dehydratase: acnA (P8596_12445). Then: Isocitrate <=> cis-Aconitate + H2O (R01900, EC 4.2.1.3). Catalysed by aconitate hydratase A / 2-methylisocitrate dehydratase: acnA. Alternatively: Citrate <=> Isocitrate (R01324, EC 4.2.1.3). Catalysed by aconitate hydratase A / 2-methylisocitrate dehydratase: acnA.
3) Isocitrate => 2-Oxoglutarate. Isocitrate + NADP+ <=> Oxalosuccinate + NADPH + H+ (R01899, EC 1.1.1.42). Catalysed by isocitrate dehydrogenase: icd (P8596_17190). Then: Oxalosuccinate <=> 2-Oxoglutarate + CO2 (R00268, EC 1.1.1.42). Catalysed by isocitrate dehydrogenase: icd. Alternatively: Isocitrate + NADP+ <=> 2-Oxoglutarate + CO2 + NADPH + H+ (R00267, EC 1.1.1.42). Catalysed by isocitrate dehydrogenase: icd.

Further reactions:
Pyruvate <=> Acetyl-CoA. 2 Reduced ferredoxin + Acetyl-CoA + CO2 + 2 H+ <=> 2 Oxidized ferredoxin + Pyruvate + CoA (R01196, EC 1.2.7.11). Catalysed by 2-oxoglutarate/2-oxoacid ferredoxin oxidoreductase subunit beta: P8596_10450.
Pyruvate + Thiamin diphosphate => 2-(alpha-Hydroxyethyl)thiamine diphosphate. Pyruvate + Thiamin diphosphate <=> 2-(alpha-Hydroxyethyl)thiamine diphosphate + CO2 (R00014, EC 1.2.4.1). Catalysed by pyruvate dehydrogenase E1 component subunit alpha: pdhA (P8596_02365), pdhA (P8596_09230).
2-(alpha-Hydroxyethyl)thiamine diphosphate + Enzyme N6-(lipoyl)lysine <=> [Dihydrolipoyllysine-residue acetyltransferase] S-acetyldihydrolipoyllysine + Thiamin diphosphate (R03270, EC 1.2.4.1). Catalysed by pyruvate dehydrogenase E1 component subunit alpha: pdhA.
[Dihydrolipoyllysine-residue acetyltransferase] S-acetyldihydrolipoyllysine <=> Acetyl-CoA + Enzyme N6-(dihydrolipoyl)lysine. Acetyl-CoA + Enzyme N6-(dihydrolipoyl)lysine <=> CoA + [Dihydrolipoyllysine-residue acetyltransferase] S-acetyldihydrolipoyllysine (R02569, EC 2.3.1.12). Catalysed by pyruvate dehydrogenase E2 component (dihydrolipoyllysine-residue acetyltransferase): P8596_02375.
Oxaloacetate => Phosphoenolpyruvate. ATP + Oxaloacetate <=> ADP + Phosphoenolpyruvate + CO2 (R00341, EC 4.1.1.49). Catalysed by phosphoenolpyruvate carboxykinase (ATP): pckA (P8596_19290).
Pyruvate => Oxaloacetate. ATP + Pyruvate + HCO3- <=> ADP + Orthophosphate + Oxaloacetate (R00344, EC 6.4.1.1). Catalysed by pyruvate carboxylase: pyc (P8596_09355).

Name of this pathway: Citrate cycle (TCA cycle) - Rossellomorea sp. DA94
KEGG pathway rod00020
Class: Metabolism > Carbohydrate metabolism

Modules complete in this genome:
Citrate cycle, first carbon oxidation, oxaloacetate => 2-oxoglutarate (M00010)
Citrate cycle, second carbon oxidation, 2-oxoglutarate => oxaloacetate (M00011)
Gluconeogenesis, oxaloacetate => fructose-6P (M00003)
